AGORA2 Klebsiella pneumoniae subsp pneumoniae DSM 30104: Nucleotide sugar metabolism
Organism: Klebsiella pneumoniae subsp pneumoniae DSM 30104
6 reactions and 12 genes.
Reactions are grouped by the subsystem they have in other AGORA2 strains.

1. GTP:alpha-D-glucose-1-phosphate guanylyltransferase
   D-Glucose 1-phosphate + GTP + H+ => GDP-glucose + Diphosphate  (cytoplasm)
   Genes: WP_002898180.1 or UUU_RS0117045

2. CDP-3,6-dideoxy-D-glucose 2-epimerase
   CDP-3,6-dideoxy-D-glucose <=> CDP-3,6-dideoxy-D-mannose  (cytoplasm)
   Genes: UUU_RS00970

3. ADP:glucose-1-phosphate adenylyltransferase
   ADP + D-Glucose 1-phosphate + H+ <=> ADP alpha-D-glucoside(2-) + phosphate  (cytoplasm)
   Genes: WP_002915159.1

4. Glucose-1-Phosphate Thymidylyltransferase, EC 2.7.7.24
   dTTP + D-Glucose 1-phosphate + H+ => dTDP-glucose(2-) + Diphosphate  (cytoplasm)
   Genes: UUU_RS0126100 or WP_002883307.1

5. DTDPglucose 4, 6-Dehydratase, EC 4.2.1.46
   dTDP-glucose(2-) => dTDP-4-dehydro-6-deoxy-alpha-D-glucose(2-) + H2O  (cytoplasm)
   Genes: UUU_RS05710 or UUU_RS05700 or WP_002883303.1 or UUU_RS00960

6. ATP:D-ribose-5-phosphate 1-phosphotransferase
   ATP + alpha-D-Ribose 5-phosphate <=> ADP + H+ + D-Ribose 1,5-bisphosphate  (cytoplasm)
   Genes: WP_002910100.1 or UUU_RS0120275

Genes: WP_002898180.1, UUU_RS0117045, UUU_RS00970, WP_002915159.1, UUU_RS0126100, WP_002883307.1, WP_002910100.1, UUU_RS0120275, UUU_RS05710, UUU_RS05700, WP_002883303.1, UUU_RS00960